Reactions with no subsystem in Saccharomyces cerevisiae S288C (part 45 of 122)
Subsystem of modelSCE_COL (edkerk/pcSecYeastSpecies), a genome-scale metabolic model of Saccharomyces cerevisiae S288C. It holds 21256 reactions and 874 genes.

reaction | equation | compartment | EC | gene rule | PMID
r_YDR538W_subunit_degradation | 314 H2O + 314 ATP + YDR538W_subunit -> 314 H+ + 314 phosphate + 11 L-glutamate + 6 L-methionine + 19 L-alanine + 3 L-glutamine + 314 ADP + 9 L-aspartate + 13 L-glycine + 16 L-arginine + 4 L-asparagine + 21 L-serine + 4 L-cysteine + 7 L-histidine + 19 L-isoleucine + 14 L-proline + 22 L-threonine + 3 L-tryptophan + 3 L-tyrosine + 26 L-leucine + 14 L-lysine + 12 L-phenylalanine + 17 L-valine | cytoplasm | - | - | -
r_YEL004W_SP_degradation | 27 H2O + 27 ATP + YEL004W_sp -> 27 H+ + 27 phosphate + L-methionine + 2 L-alanine + 27 ADP + 2 L-glycine + 2 L-asparagine + 2 L-serine + 2 L-cysteine + L-isoleucine + L-threonine + L-tryptophan + 2 L-leucine + L-lysine + 2 L-phenylalanine + 2 L-valine | cytoplasm | - | - | -
r_YEL006W_subunit_degradation | 435 H2O + 435 ATP + YEL006W_subunit -> 435 H+ + 435 phosphate + 8 L-glutamate + 10 L-methionine + 30 L-alanine + 15 L-glutamine + 435 ADP + 10 L-aspartate + 22 L-glycine + 12 L-arginine + 17 L-asparagine + 26 L-serine + 2 L-cysteine + 6 L-histidine + 19 L-isoleucine + 14 L-proline + 30 L-threonine + L-tryptophan + 17 L-tyrosine + 35 L-leucine + 22 L-lysine + 19 L-phenylalanine + 21 L-valine | cytoplasm | - | - | -
r_YEL017C_A_SP_degradation | 27 H2O + 27 ATP + YEL017C_A_sp -> 27 H+ + 27 phosphate + 2 L-methionine + L-alanine + 27 ADP + 3 L-glycine + L-serine + L-cysteine + 2 L-isoleucine + L-proline + L-threonine + 5 L-leucine + L-phenylalanine + 3 L-valine | cytoplasm | - | - | -
r_YEL027W_SP_degradation | 27 H2O + 27 ATP + YEL027W_sp -> 27 H+ + 27 phosphate + L-glutamate + L-methionine + 4 L-alanine + 27 ADP + 2 L-glycine + L-serine + 2 L-cysteine + 2 L-isoleucine + 2 L-proline + L-threonine + L-tyrosine + L-leucine + 2 L-phenylalanine + L-valine | cytoplasm | - | - | -
r_YEL039C_subunit_degradation | 146 H2O + 146 ATP + YEL039C_subunit -> 146 H+ + 146 phosphate + 6 L-glutamate + 5 L-methionine + 8 L-alanine + 3 L-glutamine + 146 ADP + 5 L-aspartate + 12 L-glycine + 3 L-arginine + 7 L-asparagine + 6 L-serine + 2 L-cysteine + 3 L-histidine + 5 L-isoleucine + 5 L-proline + 9 L-threonine + L-tryptophan + 5 L-tyrosine + 5 L-leucine + 17 L-lysine + 4 L-phenylalanine + 3 L-valine | cytoplasm | - | - | -
r_YEL042W_SP_degradation | 27 H2O + 27 ATP + YEL042W_sp -> 27 H+ + 27 phosphate + 2 L-methionine + 4 L-alanine + 27 ADP + L-glycine + 2 L-arginine + L-asparagine + 4 L-isoleucine + L-proline + L-tyrosine + L-leucine + 3 L-phenylalanine + L-valine | cytoplasm | - | - | -
r_YEL058W_subunit_degradation | 724 H2O + 724 ATP + YEL058W_subunit -> 724 H+ + 724 phosphate + 32 L-glutamate + 11 L-methionine + 41 L-alanine + 21 L-glutamine + 724 ADP + 39 L-aspartate + 31 L-glycine + 20 L-arginine + 20 L-asparagine + 43 L-serine + 12 L-cysteine + 15 L-histidine + 25 L-isoleucine + 19 L-proline + 37 L-threonine + 3 L-tryptophan + 22 L-tyrosine + 61 L-leucine + 37 L-lysine + 26 L-phenylalanine + 43 L-valine | cytoplasm | - | - | -
r_YER014W_subunit_degradation | 700 H2O + 700 ATP + YER014W_subunit -> 700 H+ + 700 phosphate + 22 L-glutamate + 15 L-methionine + 23 L-alanine + 16 L-glutamine + 700 ADP + 33 L-aspartate + 46 L-glycine + 24 L-arginine + 37 L-asparagine + 38 L-serine + 7 L-cysteine + 7 L-histidine + 32 L-isoleucine + 27 L-proline + 31 L-threonine + 4 L-tryptophan + 15 L-tyrosine + 61 L-leucine + 48 L-lysine + 20 L-phenylalanine + 34 L-valine | cytoplasm | - | - | -
r_YER037W_subunit_degradation | 417 H2O + 417 ATP + YER037W_subunit -> 417 H+ + 417 phosphate + 25 L-glutamate + 7 L-methionine + 11 L-alanine + 19 L-glutamine + 417 ADP + 26 L-aspartate + 11 L-glycine + 11 L-arginine + 18 L-asparagine + 22 L-serine + 3 L-cysteine + 7 L-histidine + 28 L-isoleucine + 12 L-proline + 10 L-threonine + 4 L-tryptophan + 15 L-tyrosine + 34 L-leucine + 29 L-lysine + 17 L-phenylalanine + 13 L-valine | cytoplasm | - | - | -
r_YER042W_subunit_degradation | 239 H2O + 239 ATP + YER042W_subunit -> 239 H+ + 239 phosphate + 12 L-glutamate + 4 L-methionine + 10 L-alanine + 6 L-glutamine + 239 ADP + 14 L-aspartate + 11 L-glycine + 7 L-arginine + 7 L-asparagine + 13 L-serine + 5 L-cysteine + 5 L-histidine + 10 L-isoleucine + 9 L-proline + 11 L-threonine + 3 L-tryptophan + 12 L-tyrosine + 13 L-leucine + 18 L-lysine + 7 L-phenylalanine + 8 L-valine | cytoplasm | - | - | -
r_YER053C_subunit_degradation | 390 H2O + 390 ATP + YER053C_subunit -> 390 H+ + 390 phosphate + 12 L-glutamate + 13 L-methionine + 20 L-alanine + 13 L-glutamine + 390 ADP + 5 L-aspartate + 26 L-glycine + 7 L-arginine + 10 L-asparagine + 22 L-serine + 8 L-cysteine + 3 L-histidine + 20 L-isoleucine + 13 L-proline + 19 L-threonine + 6 L-tryptophan + 18 L-tyrosine + 23 L-leucine + 27 L-lysine + 15 L-phenylalanine + 21 L-valine | cytoplasm | - | - | -
r_YER061C_subunit_degradation | 574 H2O + 574 ATP + YER061C_subunit -> 574 H+ + 574 phosphate + 19 L-glutamate + 9 L-methionine + 34 L-alanine + 8 L-glutamine + 574 ADP + 19 L-aspartate + 38 L-glycine + 18 L-arginine + 35 L-asparagine + 44 L-serine + 10 L-cysteine + 11 L-histidine + 33 L-isoleucine + 18 L-proline + 28 L-threonine + 2 L-tryptophan + 9 L-tyrosine + 49 L-leucine + 24 L-lysine + 17 L-phenylalanine + 18 L-valine | cytoplasm | - | - | -
r_YER069W_subunit_degradation | 1121 H2O + 1121 ATP + YER069W_subunit -> 1121 H+ + 1121 phosphate + 48 L-glutamate + 10 L-methionine + 67 L-alanine + 28 L-glutamine + 1121 ADP + 45 L-aspartate + 62 L-glycine + 36 L-arginine + 48 L-asparagine + 76 L-serine + 8 L-cysteine + 15 L-histidine + 64 L-isoleucine + 34 L-proline + 42 L-threonine + 8 L-tryptophan + 33 L-tyrosine + 79 L-leucine + 62 L-lysine + 30 L-phenylalanine + 69 L-valine | cytoplasm | - | - | -
r_YER073W_subunit_degradation | 676 H2O + 676 ATP + YER073W_subunit -> 676 H+ + 676 phosphate + 30 L-glutamate + 9 L-methionine + 50 L-alanine + 16 L-glutamine + 676 ADP + 28 L-aspartate + 42 L-glycine + 20 L-arginine + 23 L-asparagine + 32 L-serine + 6 L-cysteine + 8 L-histidine + 33 L-isoleucine + 22 L-proline + 33 L-threonine + 6 L-tryptophan + 15 L-tyrosine + 35 L-leucine + 41 L-lysine + 24 L-phenylalanine + 48 L-valine | cytoplasm | - | - | -
r_YER086W_subunit_degradation | 748 H2O + 748 ATP + YER086W_subunit -> 748 H+ + 748 phosphate + 34 L-glutamate + 11 L-methionine + 41 L-alanine + 23 L-glutamine + 748 ADP + 27 L-aspartate + 41 L-glycine + 32 L-arginine + 26 L-asparagine + 40 L-serine + 5 L-cysteine + 18 L-histidine + 34 L-isoleucine + 27 L-proline + 30 L-threonine + L-tryptophan + 20 L-tyrosine + 55 L-leucine + 34 L-lysine + 23 L-phenylalanine + 55 L-valine | cytoplasm | - | - | -
r_YER087W_subunit_degradation | 748 H2O + 748 ATP + YER087W_subunit -> 748 H+ + 748 phosphate + 37 L-glutamate + 17 L-methionine + 24 L-alanine + 22 L-glutamine + 748 ADP + 41 L-aspartate + 36 L-glycine + 28 L-arginine + 35 L-asparagine + 45 L-serine + 15 L-cysteine + 13 L-histidine + 38 L-isoleucine + 20 L-proline + 22 L-threonine + 10 L-tryptophan + 18 L-tyrosine + 56 L-leucine + 50 L-lysine + 23 L-phenylalanine + 27 L-valine | cytoplasm | - | - | -
r_YER119C_SP_degradation | 27 H2O + 27 ATP + YER119C_sp -> 27 H+ + 27 phosphate + L-methionine + 3 L-alanine + 27 ADP + 3 L-glycine + L-arginine + 2 L-serine + L-cysteine + L-histidine + 2 L-isoleucine + 2 L-threonine + 3 L-leucine + 2 L-valine | cytoplasm | - | - | -
r_YER141W_subunit_degradation | 631 H2O + 631 ATP + YER141W_subunit -> 631 H+ + 631 phosphate + 22 L-glutamate + 17 L-methionine + 36 L-alanine + 15 L-glutamine + 631 ADP + 9 L-aspartate + 31 L-glycine + 27 L-arginine + 16 L-asparagine + 42 L-serine + 3 L-cysteine + 10 L-histidine + 30 L-isoleucine + 22 L-proline + 30 L-threonine + 15 L-tryptophan + 10 L-tyrosine + 61 L-leucine + 35 L-lysine + 23 L-phenylalanine + 33 L-valine | cytoplasm | - | - | -
r_YER152C_subunit_degradation | 575 H2O + 575 ATP + YER152C_subunit -> 575 H+ + 575 phosphate + 25 L-glutamate + 14 L-methionine + 32 L-alanine + 13 L-glutamine + 575 ADP + 22 L-aspartate + 31 L-glycine + 24 L-arginine + 26 L-asparagine + 34 L-serine + 6 L-cysteine + 10 L-histidine + 34 L-isoleucine + 23 L-proline + 33 L-threonine + 3 L-tryptophan + 20 L-tyrosine + 40 L-leucine + 19 L-lysine + 20 L-phenylalanine + 15 L-valine | cytoplasm | - | - | -
r_YER163C_subunit_degradation | 301 H2O + 301 ATP + YER163C_subunit -> 301 H+ + 301 phosphate + 21 L-glutamate + 4 L-methionine + 16 L-alanine + 8 L-glutamine + 301 ADP + 9 L-aspartate + 15 L-glycine + 14 L-arginine + 12 L-asparagine + 12 L-serine + 11 L-histidine + 16 L-isoleucine + 14 L-proline + 16 L-threonine + 2 L-tryptophan + 14 L-tyrosine + 20 L-leucine + 8 L-lysine + 4 L-phenylalanine + 17 L-valine | cytoplasm | - | - | -
r_YER170W_subunit_degradation | 292 H2O + 292 ATP + YER170W_subunit -> 292 H+ + 292 phosphate + 14 L-glutamate + 3 L-methionine + 12 L-alanine + 9 L-glutamine + 292 ADP + 14 L-aspartate + 15 L-glycine + 13 L-arginine + 6 L-asparagine + 17 L-serine + 3 L-histidine + 14 L-isoleucine + 13 L-proline + 17 L-threonine + 2 L-tryptophan + 8 L-tyrosine + 34 L-leucine + 18 L-lysine + 5 L-phenylalanine + 9 L-valine | cytoplasm | - | - | -
r_YER174C_subunit_degradation | 317 H2O + 317 ATP + YER174C_subunit -> 317 H+ + 317 phosphate + 26 L-glutamate + 5 L-methionine + 18 L-alanine + 15 L-glutamine + 317 ADP + 16 L-aspartate + 10 L-glycine + 8 L-arginine + 9 L-asparagine + 22 L-serine + 2 L-cysteine + 3 L-histidine + 17 L-isoleucine + 11 L-proline + 10 L-threonine + 2 L-tryptophan + 4 L-tyrosine + 19 L-leucine + 16 L-lysine + 16 L-phenylalanine + 16 L-valine | cytoplasm | - | - | -
r_YER178W_subunit_degradation | 546 H2O + 546 ATP + YER178W_subunit -> 546 H+ + 546 phosphate + 26 L-glutamate + 18 L-methionine + 40 L-alanine + 14 L-glutamine + 546 ADP + 22 L-aspartate + 39 L-glycine + 22 L-arginine + 10 L-asparagine + 28 L-serine + 7 L-cysteine + 8 L-histidine + 20 L-isoleucine + 18 L-proline + 24 L-threonine + 3 L-tryptophan + 21 L-tyrosine + 33 L-leucine + 29 L-lysine + 16 L-phenylalanine + 23 L-valine | cytoplasm | - | - | -
r_YER183C_subunit_degradation | 274 H2O + 274 ATP + YER183C_subunit -> 274 H+ + 274 phosphate + 13 L-glutamate + 9 L-methionine + 12 L-alanine + 11 L-glutamine + 274 ADP + 14 L-aspartate + 13 L-glycine + 12 L-arginine + 3 L-asparagine + 14 L-serine + 5 L-cysteine + 12 L-histidine + 16 L-isoleucine + 10 L-proline + 7 L-threonine + L-tryptophan + 7 L-tyrosine + 19 L-leucine + 13 L-lysine + 8 L-phenylalanine + 13 L-valine | cytoplasm | - | - | -
r_YFL001W_subunit_degradation | 574 H2O + 574 ATP + YFL001W_subunit -> 574 H+ + 574 phosphate + 28 L-glutamate + 12 L-methionine + 25 L-alanine + 13 L-glutamine + 574 ADP + 23 L-aspartate + 16 L-glycine + 25 L-arginine + 30 L-asparagine + 28 L-serine + 9 L-cysteine + 8 L-histidine + 28 L-isoleucine + 20 L-proline + 25 L-threonine + 4 L-tryptophan + 16 L-tyrosine + 36 L-leucine + 44 L-lysine + 22 L-phenylalanine + 31 L-valine | cytoplasm | - | - | -
r_YFL017C_subunit_degradation | 206 H2O + 206 ATP + YFL017C_subunit -> 206 H+ + 206 phosphate + 14 L-glutamate + 6 L-methionine + 5 L-alanine + 6 L-glutamine + 206 ADP + 10 L-aspartate + 13 L-glycine + 5 L-arginine + 8 L-asparagine + 5 L-serine + 4 L-cysteine + 2 L-histidine + 17 L-isoleucine + 3 L-proline + 11 L-threonine + 2 L-tryptophan + 7 L-tyrosine + 12 L-leucine + 14 L-lysine + 5 L-phenylalanine + 11 L-valine | cytoplasm | - | - | -
r_YFL030W_subunit_degradation | 500 H2O + 500 ATP + YFL030W_subunit -> 500 H+ + 500 phosphate + 15 L-glutamate + 8 L-methionine + 33 L-alanine + 11 L-glutamine + 500 ADP + 21 L-aspartate + 27 L-glycine + 13 L-arginine + 14 L-asparagine + 38 L-serine + 6 L-cysteine + 10 L-histidine + 23 L-isoleucine + 18 L-proline + 20 L-threonine + 5 L-tryptophan + 10 L-tyrosine + 37 L-leucine + 25 L-lysine + 19 L-phenylalanine + 33 L-valine | cytoplasm | - | - | -
r_YFR033C_subunit_degradation | 191 H2O + 191 ATP + YFR033C_subunit -> 191 H+ + 191 phosphate + 36 L-glutamate + 3 L-methionine + 10 L-alanine + 8 L-glutamine + 191 ADP + 22 L-aspartate + 6 L-glycine + 3 L-arginine + 3 L-asparagine + 2 L-cysteine + 7 L-histidine + 2 L-isoleucine + 3 L-proline + 5 L-threonine + L-tryptophan + 4 L-tyrosine + 11 L-leucine + 9 L-lysine + 4 L-phenylalanine + 9 L-valine | cytoplasm | - | - | -
r_YGL022W_SP_degradation | 27 H2O + 27 ATP + YGL022W_sp -> 27 H+ + 27 phosphate + L-methionine + L-glutamine + 27 ADP + L-aspartate + L-glycine + L-arginine + 3 L-serine + L-cysteine + 2 L-isoleucine + L-threonine + 3 L-leucine + L-lysine + 2 L-phenylalanine + 3 L-valine | cytoplasm | - | - | -
r_YGL026C_subunit_degradation | 919 H2O + 919 ATP + YGL026C_subunit -> 919 H+ + 919 phosphate + 42 L-glutamate + 12 L-methionine + 64 L-alanine + 27 L-glutamine + 919 ADP + 40 L-aspartate + 66 L-glycine + 28 L-arginine + 26 L-asparagine + 43 L-serine + 7 L-cysteine + 19 L-histidine + 34 L-isoleucine + 31 L-proline + 46 L-threonine + 5 L-tryptophan + 19 L-tyrosine + 62 L-leucine + 44 L-lysine + 32 L-phenylalanine + 61 L-valine | cytoplasm | - | - | -
r_YGL027C_SP_degradation | 27 H2O + 27 ATP + YGL027C_sp -> 27 H+ + 27 phosphate + 2 L-methionine + 27 ADP + 3 L-serine + 3 L-isoleucine + 2 L-threonine + L-tryptophan + 4 L-leucine + 3 L-lysine + 2 L-phenylalanine + L-valine | cytoplasm | - | - | -
r_YGL038C_SP_degradation | 27 H2O + 27 ATP + YGL038C_sp -> 27 H+ + 27 phosphate + L-methionine + L-alanine + 27 ADP + 2 L-arginine + 3 L-serine + L-histidine + 2 L-isoleucine + 3 L-threonine + 2 L-leucine + 3 L-lysine + 3 L-valine | cytoplasm | - | - | -
r_YGL040C_subunit_degradation | 444 H2O + 444 ATP + YGL040C_subunit -> 444 H+ + 444 phosphate + 19 L-glutamate + 7 L-methionine + 34 L-alanine + 6 L-glutamine + 444 ADP + 24 L-aspartate + 26 L-glycine + 21 L-arginine + 13 L-asparagine + 19 L-serine + 9 L-cysteine + 9 L-histidine + 26 L-isoleucine + 20 L-proline + 13 L-threonine + 2 L-tryptophan + 14 L-tyrosine + 34 L-leucine + 15 L-lysine + 14 L-phenylalanine + 18 L-valine | cytoplasm | - | - | -
r_YGL063W_subunit_degradation | 481 H2O + 481 ATP + YGL063W_subunit -> 481 H+ + 481 phosphate + 20 L-glutamate + 10 L-methionine + 27 L-alanine + 18 L-glutamine + 481 ADP + 15 L-aspartate + 26 L-glycine + 28 L-arginine + 16 L-asparagine + 21 L-serine + 11 L-cysteine + 11 L-histidine + 20 L-isoleucine + 21 L-proline + 17 L-threonine + 5 L-tryptophan + 14 L-tyrosine + 40 L-leucine + 16 L-lysine + 15 L-phenylalanine + 20 L-valine | cytoplasm | - | - | -
r_YGL080W_subunit_degradation | 169 H2O + 169 ATP + YGL080W_subunit -> 169 H+ + 169 phosphate + 7 L-glutamate + 4 L-methionine + 10 L-alanine + 6 L-glutamine + 169 ADP + 4 L-aspartate + 7 L-glycine + 3 L-arginine + 4 L-asparagine + 7 L-serine + L-cysteine + 2 L-histidine + 7 L-isoleucine + 6 L-proline + 11 L-threonine + 2 L-tryptophan + 9 L-tyrosine + 12 L-leucine + 15 L-lysine + 9 L-phenylalanine + 5 L-valine | cytoplasm | - | - | -
r_YGL104C_subunit_degradation | 631 H2O + 631 ATP + YGL104C_subunit -> 631 H+ + 631 phosphate + 13 L-glutamate + 15 L-methionine + 22 L-alanine + 18 L-glutamine + 631 ADP + 12 L-aspartate + 35 L-glycine + 20 L-arginine + 22 L-asparagine + 45 L-serine + 11 L-cysteine + 8 L-histidine + 62 L-isoleucine + 19 L-proline + 25 L-threonine + 10 L-tryptophan + 16 L-tyrosine + 55 L-leucine + 19 L-lysine + 27 L-phenylalanine + 33 L-valine | cytoplasm | - | - | -
r_YGL119W_subunit_degradation | 651 H2O + 651 ATP + YGL119W_subunit -> 651 H+ + 651 phosphate + 36 L-glutamate + 18 L-methionine + 35 L-alanine + 15 L-glutamine + 651 ADP + 23 L-aspartate + 26 L-glycine + 30 L-arginine + 22 L-asparagine + 44 L-serine + 6 L-cysteine + 8 L-histidine + 27 L-isoleucine + 18 L-proline + 27 L-threonine + 4 L-tryptophan + 15 L-tyrosine + 55 L-leucine + 46 L-lysine + 22 L-phenylalanine + 25 L-valine | cytoplasm | - | - | -
r_YGL125W_subunit_degradation | 780 H2O + 780 ATP + YGL125W_subunit -> 780 H+ + 780 phosphate + 30 L-glutamate + 15 L-methionine + 30 L-alanine + 27 L-glutamine + 780 ADP + 44 L-aspartate + 32 L-glycine + 22 L-arginine + 37 L-asparagine + 40 L-serine + 10 L-cysteine + 17 L-histidine + 52 L-isoleucine + 37 L-proline + 27 L-threonine + 13 L-tryptophan + 25 L-tyrosine + 60 L-leucine + 35 L-lysine + 23 L-phenylalanine + 25 L-valine | cytoplasm | - | - | -
r_YGL142C_SP_degradation | 27 H2O + 27 ATP + YGL142C_sp -> 27 H+ + 27 phosphate + L-glutamate + L-methionine + L-alanine + L-glutamine + 27 ADP + L-glycine + 2 L-arginine + 2 L-histidine + 2 L-isoleucine + L-proline + L-threonine + L-tryptophan + L-leucine + 2 L-lysine + 2 L-phenylalanine + 2 L-valine | cytoplasm | - | - | -
r_YGL187C_subunit_degradation | 201 H2O + 201 ATP + YGL187C_subunit -> 201 H+ + 201 phosphate + 9 L-glutamate + 4 L-methionine + 7 L-alanine + 5 L-glutamine + 201 ADP + 10 L-aspartate + 13 L-glycine + 8 L-arginine + 5 L-asparagine + 10 L-serine + 4 L-cysteine + 4 L-histidine + 7 L-isoleucine + 11 L-proline + 12 L-threonine + 2 L-tryptophan + 5 L-tyrosine + 16 L-leucine + 10 L-lysine + 3 L-phenylalanine + 11 L-valine | cytoplasm | - | - | -
r_YGL191W_subunit_degradation | 167 H2O + 167 ATP + YGL191W_subunit -> 167 H+ + 167 phosphate + 9 L-glutamate + 5 L-methionine + 13 L-alanine + 2 L-glutamine + 167 ADP + 8 L-aspartate + 3 L-glycine + 6 L-arginine + 6 L-asparagine + 7 L-serine + L-cysteine + 7 L-histidine + 4 L-isoleucine + 10 L-proline + 5 L-threonine + 5 L-tryptophan + 3 L-tyrosine + 7 L-leucine + 12 L-lysine + 8 L-phenylalanine + 9 L-valine | cytoplasm | - | - | -
r_YGL205W_subunit_degradation | 972 H2O + 972 ATP + YGL205W_subunit -> 972 H+ + 972 phosphate + 29 L-glutamate + 16 L-methionine + 47 L-alanine + 31 L-glutamine + 972 ADP + 55 L-aspartate + 50 L-glycine + 35 L-arginine + 31 L-asparagine + 57 L-serine + 8 L-cysteine + 15 L-histidine + 48 L-isoleucine + 26 L-proline + 46 L-threonine + 9 L-tryptophan + 31 L-tyrosine + 75 L-leucine + 56 L-lysine + 34 L-phenylalanine + 50 L-valine | cytoplasm | - | - | -
r_YGL253W_subunit_degradation | 631 H2O + 631 ATP + YGL253W_subunit -> 631 H+ + 631 phosphate + 32 L-glutamate + 14 L-methionine + 34 L-alanine + 22 L-glutamine + 631 ADP + 34 L-aspartate + 41 L-glycine + 19 L-arginine + 19 L-asparagine + 25 L-serine + 4 L-cysteine + 5 L-histidine + 40 L-isoleucine + 29 L-proline + 30 L-threonine + 4 L-tryptophan + 16 L-tyrosine + 35 L-leucine + 35 L-lysine + 24 L-phenylalanine + 25 L-valine | cytoplasm | - | - | -
r_YGL256W_subunit_degradation | 496 H2O + 496 ATP + YGL256W_subunit -> 496 H+ + 496 phosphate + 26 L-glutamate + 11 L-methionine + 49 L-alanine + 10 L-glutamine + 496 ADP + 18 L-aspartate + 27 L-glycine + 7 L-arginine + 24 L-asparagine + 16 L-serine + 6 L-cysteine + 12 L-histidine + 28 L-isoleucine + 17 L-proline + 24 L-threonine + 13 L-tyrosine + 33 L-leucine + 28 L-lysine + 11 L-phenylalanine + 23 L-valine | cytoplasm | - | - | -
r_YGR010W_subunit_degradation | 513 H2O + 513 ATP + YGR010W_subunit -> 513 H+ + 513 phosphate + 26 L-glutamate + 14 L-methionine + 16 L-alanine + 16 L-glutamine + 513 ADP + 27 L-aspartate + 20 L-glycine + 22 L-arginine + 19 L-asparagine + 34 L-serine + 4 L-cysteine + 13 L-histidine + 30 L-isoleucine + 25 L-proline + 19 L-threonine + 3 L-tryptophan + 16 L-tyrosine + 37 L-leucine + 19 L-lysine + 11 L-phenylalanine + 25 L-valine | cytoplasm | - | - | -
r_YGR012W_subunit_degradation | 510 H2O + 510 ATP + YGR012W_subunit -> 510 H+ + 510 phosphate + 26 L-glutamate + 5 L-methionine + 37 L-alanine + 9 L-glutamine + 510 ADP + 16 L-aspartate + 33 L-glycine + 17 L-arginine + 24 L-asparagine + 27 L-serine + 8 L-cysteine + 10 L-histidine + 33 L-isoleucine + 12 L-proline + 21 L-threonine + 4 L-tryptophan + 13 L-tyrosine + 27 L-leucine + 29 L-lysine + 11 L-phenylalanine + 32 L-valine | cytoplasm | - | - | -
r_YGR043C_subunit_degradation | 432 H2O + 432 ATP + YGR043C_subunit -> 432 H+ + 432 phosphate + 32 L-glutamate + 9 L-methionine + 32 L-alanine + 8 L-glutamine + 432 ADP + 19 L-aspartate + 16 L-glycine + 11 L-arginine + 11 L-asparagine + 24 L-serine + 2 L-cysteine + 8 L-histidine + 20 L-isoleucine + 10 L-proline + 18 L-threonine + L-tryptophan + 13 L-tyrosine + 30 L-leucine + 35 L-lysine + 12 L-phenylalanine + 23 L-valine | cytoplasm | - | - | -
r_YGR046W_subunit_degradation | 500 H2O + 500 ATP + YGR046W_subunit -> 500 H+ + 500 phosphate + 18 L-glutamate + 9 L-methionine + 17 L-alanine + 16 L-glutamine + 500 ADP + 16 L-aspartate + 26 L-glycine + 17 L-arginine + 27 L-asparagine + 31 L-serine + 2 L-cysteine + 9 L-histidine + 26 L-isoleucine + 13 L-proline + 21 L-threonine + 3 L-tryptophan + 22 L-tyrosine + 35 L-leucine + 37 L-lysine + 23 L-phenylalanine + 18 L-valine | cytoplasm | - | - | -
r_YGR060W_SP_degradation | 27 H2O + 27 ATP + YGR060W_sp -> 27 H+ + 27 phosphate + L-methionine + 3 L-alanine + 2 L-glutamine + 27 ADP + L-glycine + 2 L-asparagine + 4 L-serine + 2 L-threonine + L-tyrosine + 2 L-leucine + L-phenylalanine + 2 L-valine | cytoplasm | - | - | -
r_YGR062C_subunit_degradation | 410 H2O + 410 ATP + YGR062C_subunit -> 410 H+ + 410 phosphate + 8 L-glutamate + 11 L-methionine + 18 L-alanine + 18 L-glutamine + 410 ADP + 2 L-aspartate + 11 L-glycine + 21 L-arginine + 15 L-asparagine + 37 L-serine + 2 L-cysteine + 2 L-histidine + 20 L-isoleucine + 17 L-proline + 22 L-threonine + 7 L-tryptophan + 6 L-tyrosine + 47 L-leucine + 15 L-lysine + 15 L-phenylalanine + 23 L-valine | cytoplasm | - | - | -
r_YGR096W_subunit_degradation | 408 H2O + 408 ATP + YGR096W_subunit -> 408 H+ + 408 phosphate + 15 L-glutamate + 12 L-methionine + 23 L-alanine + 8 L-glutamine + 408 ADP + 5 L-aspartate + 26 L-glycine + 19 L-arginine + 10 L-asparagine + 30 L-serine + L-cysteine + 7 L-histidine + 25 L-isoleucine + 9 L-proline + 25 L-threonine + 5 L-tryptophan + 14 L-tyrosine + 30 L-leucine + 18 L-lysine + 17 L-phenylalanine + 16 L-valine | cytoplasm | - | - | -
r_YGR110W_subunit_degradation | 578 H2O + 578 ATP + YGR110W_subunit -> 578 H+ + 578 phosphate + 24 L-glutamate + 6 L-methionine + 18 L-alanine + 12 L-glutamine + 578 ADP + 25 L-aspartate + 23 L-glycine + 32 L-arginine + 24 L-asparagine + 36 L-serine + 5 L-cysteine + 12 L-histidine + 28 L-isoleucine + 29 L-proline + 16 L-threonine + 11 L-tryptophan + 18 L-tyrosine + 46 L-leucine + 35 L-lysine + 29 L-phenylalanine + 17 L-valine | cytoplasm | - | - | -
r_YGR121C_SP_degradation | 27 H2O + 27 ATP + YGR121C_sp -> 27 H+ + 27 phosphate + 2 L-glutamate + L-methionine + L-alanine + 27 ADP + L-aspartate + 2 L-glycine + L-arginine + L-serine + 2 L-proline + 6 L-threonine + L-tyrosine + L-leucine + L-phenylalanine + L-valine | cytoplasm | - | - | -
r_YGR143W_SP_degradation | 27 H2O + 27 ATP + YGR143W_sp -> 27 H+ + 27 phosphate + L-glutamate + L-methionine + 27 ADP + L-glycine + 2 L-arginine + 5 L-asparagine + 6 L-serine + L-histidine + L-threonine + L-leucine + 2 L-valine | cytoplasm | - | - | -
r_YGR144W_subunit_degradation | 423 H2O + 423 ATP + YGR144W_subunit -> 423 H+ + 423 phosphate + 15 L-glutamate + 12 L-methionine + 32 L-alanine + 10 L-glutamine + 423 ADP + 20 L-aspartate + 28 L-glycine + 9 L-arginine + 11 L-asparagine + 25 L-serine + 6 L-cysteine + 12 L-histidine + 15 L-isoleucine + 12 L-proline + 21 L-threonine + 3 L-tryptophan + 7 L-tyrosine + 27 L-leucine + 18 L-lysine + 13 L-phenylalanine + 31 L-valine | cytoplasm | - | - | -
r_YGR154C_subunit_degradation | 462 H2O + 462 ATP + YGR154C_subunit -> 462 H+ + 462 phosphate + 25 L-glutamate + 4 L-methionine + 14 L-alanine + 8 L-glutamine + 462 ADP + 19 L-aspartate + 21 L-glycine + 19 L-arginine + 20 L-asparagine + 20 L-serine + 3 L-cysteine + 9 L-histidine + 27 L-isoleucine + 17 L-proline + 15 L-threonine + 5 L-tryptophan + 18 L-tyrosine + 37 L-leucine + 31 L-lysine + 21 L-phenylalanine + 24 L-valine | cytoplasm | - | - | -
r_YGR171C_subunit_degradation | 747 H2O + 747 ATP + YGR171C_subunit -> 747 H+ + 747 phosphate + 35 L-glutamate + 10 L-methionine + 19 L-alanine + 26 L-glutamine + 747 ADP + 31 L-aspartate + 28 L-glycine + 28 L-arginine + 34 L-asparagine + 48 L-serine + 8 L-cysteine + 15 L-histidine + 44 L-isoleucine + 28 L-proline + 23 L-threonine + 11 L-tryptophan + 25 L-tyrosine + 54 L-leucine + 48 L-lysine + 29 L-phenylalanine + 32 L-valine | cytoplasm | - | - | -
r_YGR180C_subunit_degradation | 448 H2O + 448 ATP + YGR180C_subunit -> 448 H+ + 448 phosphate + 33 L-glutamate + 15 L-methionine + 30 L-alanine + 10 L-glutamine + 448 ADP + 22 L-aspartate + 12 L-glycine + 9 L-arginine + 20 L-asparagine + 21 L-serine + 2 L-cysteine + 6 L-histidine + 24 L-isoleucine + 11 L-proline + 14 L-threonine + 4 L-tryptophan + 16 L-tyrosine + 24 L-leucine + 33 L-lysine + 27 L-phenylalanine + 13 L-valine | cytoplasm | - | - | -
r_YGR183C_subunit_degradation | 85 H2O + 85 ATP + YGR183C_subunit -> 85 H+ + 85 phosphate + 2 L-glutamate + 2 L-methionine + 7 L-alanine + L-glutamine + 85 ADP + 7 L-aspartate + 5 L-glycine + 2 L-arginine + 3 L-asparagine + 4 L-serine + L-histidine + 3 L-isoleucine + 5 L-threonine + 2 L-tryptophan + 2 L-tyrosine + 2 L-leucine + 6 L-lysine + 8 L-phenylalanine + 5 L-valine | cytoplasm | - | - | -
r_YGR193C_subunit_degradation | 533 H2O + 533 ATP + YGR193C_subunit -> 533 H+ + 533 phosphate + 30 L-glutamate + 9 L-methionine + 36 L-alanine + 16 L-glutamine + 533 ADP + 29 L-aspartate + 15 L-glycine + 8 L-arginine + 20 L-asparagine + 35 L-serine + 2 L-cysteine + 4 L-histidine + 24 L-isoleucine + 23 L-proline + 23 L-threonine + L-tryptophan + 11 L-tyrosine + 40 L-leucine + 45 L-lysine + 16 L-phenylalanine + 24 L-valine | cytoplasm | - | - | -
r_YGR208W_subunit_degradation | 401 H2O + 401 ATP + YGR208W_subunit -> 401 H+ + 401 phosphate + 22 L-glutamate + 7 L-methionine + 22 L-alanine + 14 L-glutamine + 401 ADP + 24 L-aspartate + 20 L-glycine + 6 L-arginine + 16 L-asparagine + 14 L-serine + 8 L-cysteine + 4 L-histidine + 23 L-isoleucine + 7 L-proline + 18 L-threonine + L-tryptophan + 8 L-tyrosine + 31 L-leucine + 30 L-lysine + 11 L-phenylalanine + 24 L-valine | cytoplasm | - | - | -
r_YGR243W_subunit_degradation | 189 H2O + 189 ATP + YGR243W_subunit -> 189 H+ + 189 phosphate + 3 L-glutamate + 3 L-methionine + 16 L-alanine + 3 L-glutamine + 189 ADP + 2 L-aspartate + 10 L-glycine + 7 L-arginine + 10 L-asparagine + 10 L-serine + L-cysteine + 4 L-histidine + 10 L-isoleucine + 7 L-proline + 12 L-threonine + 5 L-tryptophan + 3 L-tyrosine + 11 L-leucine + 10 L-lysine + 11 L-phenylalanine + 9 L-valine | cytoplasm | - | - | -
r_YGR244C_subunit_degradation | 555 H2O + 555 ATP + YGR244C_subunit -> 555 H+ + 555 phosphate + 31 L-glutamate + 12 L-methionine + 41 L-alanine + 18 L-glutamine + 555 ADP + 25 L-aspartate + 33 L-glycine + 18 L-arginine + 19 L-asparagine + 26 L-serine + 5 L-cysteine + 8 L-histidine + 30 L-isoleucine + 16 L-proline + 19 L-threonine + L-tryptophan + 11 L-tyrosine + 34 L-leucine + 38 L-lysine + 16 L-phenylalanine + 27 L-valine | cytoplasm | - | - | -
r_YGR255C_subunit_degradation | 622 H2O + 622 ATP + YGR255C_subunit -> 622 H+ + 622 phosphate + 19 L-glutamate + 16 L-methionine + 32 L-alanine + 8 L-glutamine + 622 ADP + 36 L-aspartate + 28 L-glycine + 26 L-arginine + 25 L-asparagine + 36 L-serine + 3 L-cysteine + 9 L-histidine + 29 L-isoleucine + 28 L-proline + 32 L-threonine + 5 L-tryptophan + 19 L-tyrosine + 57 L-leucine + 27 L-lysine + 17 L-phenylalanine + 28 L-valine | cytoplasm | - | - | -
r_YGR267C_subunit_degradation | 315 H2O + 315 ATP + YGR267C_subunit -> 315 H+ + 315 phosphate + 24 L-glutamate + 11 L-methionine + 13 L-alanine + 10 L-glutamine + 315 ADP + 9 L-aspartate + 15 L-glycine + 19 L-arginine + 7 L-asparagine + 13 L-serine + 3 L-cysteine + 8 L-histidine + 19 L-isoleucine + 10 L-proline + 16 L-threonine + L-tryptophan + 7 L-tyrosine + 22 L-leucine + 13 L-lysine + 7 L-phenylalanine + 17 L-valine | cytoplasm | - | - | -
r_YGR282C_SP_degradation | 29 H2O + 29 ATP + YGR282C_sp -> 29 H+ + 29 phosphate + L-methionine + 6 L-alanine + L-glutamine + 29 ADP + L-arginine + 3 L-serine + 5 L-threonine + 2 L-leucine + 3 L-phenylalanine + L-valine | cytoplasm | - | - | -
r_YGR286C_subunit_degradation | 487 H2O + 487 ATP + YGR286C_subunit -> 487 H+ + 487 phosphate + 24 L-glutamate + 19 L-methionine + 34 L-alanine + 15 L-glutamine + 487 ADP + 20 L-aspartate + 22 L-glycine + 18 L-arginine + 12 L-asparagine + 26 L-serine + 10 L-cysteine + 10 L-histidine + 20 L-isoleucine + 11 L-proline + 33 L-threonine + 5 L-tryptophan + 11 L-tyrosine + 32 L-leucine + 33 L-lysine + 7 L-phenylalanine + 14 L-valine | cytoplasm | - | - | -
r_YGR287C_subunit_degradation | 765 H2O + 765 ATP + YGR287C_subunit -> 765 H+ + 765 phosphate + 48 L-glutamate + 10 L-methionine + 30 L-alanine + 13 L-glutamine + 765 ADP + 44 L-aspartate + 33 L-glycine + 25 L-arginine + 35 L-asparagine + 48 L-serine + 5 L-cysteine + 14 L-histidine + 33 L-isoleucine + 30 L-proline + 29 L-threonine + 20 L-tryptophan + 28 L-tyrosine + 39 L-leucine + 47 L-lysine + 37 L-phenylalanine + 22 L-valine | cytoplasm | - | - | -
r_YHL016C_SP_degradation | 27 H2O + 27 ATP + YHL016C_sp -> 27 H+ + 27 phosphate + L-glutamate + L-methionine + 2 L-alanine + L-glutamine + 27 ADP + 5 L-glycine + L-isoleucine + 3 L-proline + L-tyrosine + 3 L-leucine + L-lysine + L-phenylalanine + L-valine | cytoplasm | - | - | -
r_YHL018W_subunit_degradation | 156 H2O + 156 ATP + YHL018W_subunit -> 156 H+ + 156 phosphate + 6 L-glutamate + 5 L-methionine + 5 L-alanine + 2 L-glutamine + 156 ADP + 9 L-aspartate + 5 L-glycine + 7 L-arginine + 2 L-asparagine + 8 L-serine + L-cysteine + 8 L-histidine + 8 L-isoleucine + 4 L-proline + 13 L-threonine + 5 L-tryptophan + 3 L-tyrosine + 12 L-leucine + 10 L-lysine + 2 L-phenylalanine + 6 L-valine | cytoplasm | - | - | -
r_YHR001W_A_subunit_degradation | 100 H2O + 100 ATP + YHR001W_A_subunit -> 100 H+ + 100 phosphate + 3 L-glutamate + 4 L-methionine + 4 L-alanine + L-glutamine + 100 ADP + 3 L-aspartate + 7 L-glycine + 2 L-arginine + 2 L-asparagine + 6 L-serine + 3 L-histidine + L-isoleucine + 7 L-proline + 7 L-threonine + 2 L-tryptophan + 3 L-tyrosine + 13 L-leucine + 5 L-lysine + 4 L-phenylalanine + L-valine | cytoplasm | - | - | -
r_YHR002W_subunit_degradation | 464 H2O + 464 ATP + YHR002W_subunit -> 464 H+ + 464 phosphate + 16 L-glutamate + 7 L-methionine + 24 L-alanine + 9 L-glutamine + 464 ADP + 14 L-aspartate + 23 L-glycine + 24 L-arginine + 11 L-asparagine + 29 L-serine + 5 L-cysteine + 11 L-histidine + 29 L-isoleucine + 16 L-proline + 18 L-threonine + 6 L-tryptophan + 18 L-tyrosine + 30 L-leucine + 23 L-lysine + 23 L-phenylalanine + 22 L-valine | cytoplasm | - | - | -
r_YHR008C_subunit_degradation | 302 H2O + 302 ATP + YHR008C_subunit -> 302 H+ + 302 phosphate + 11 L-glutamate + 3 L-methionine + 24 L-alanine + 13 L-glutamine + 302 ADP + 11 L-aspartate + 20 L-glycine + 5 L-arginine + 15 L-asparagine + 10 L-serine + L-cysteine + 6 L-histidine + 11 L-isoleucine + 9 L-proline + 16 L-threonine + 6 L-tryptophan + 8 L-tyrosine + 23 L-leucine + 19 L-lysine + 11 L-phenylalanine + 12 L-valine | cytoplasm | - | - | -
r_YHR011W_subunit_degradation | 579 H2O + 579 ATP + YHR011W_subunit -> 579 H+ + 579 phosphate + 33 L-glutamate + 11 L-methionine + 32 L-alanine + 22 L-glutamine + 579 ADP + 21 L-aspartate + 22 L-glycine + 21 L-arginine + 27 L-asparagine + 31 L-serine + 8 L-cysteine + 4 L-histidine + 35 L-isoleucine + 19 L-proline + 22 L-threonine + 4 L-tryptophan + 15 L-tyrosine + 42 L-leucine + 42 L-lysine + 14 L-phenylalanine + 22 L-valine | cytoplasm | - | - | -
r_YHR037W_subunit_degradation | 747 H2O + 747 ATP + YHR037W_subunit -> 747 H+ + 747 phosphate + 31 L-glutamate + 13 L-methionine + 47 L-alanine + 23 L-glutamine + 747 ADP + 34 L-aspartate + 39 L-glycine + 21 L-arginine + 31 L-asparagine + 41 L-serine + 5 L-cysteine + 9 L-histidine + 34 L-isoleucine + 30 L-proline + 28 L-threonine + 6 L-tryptophan + 29 L-tyrosine + 44 L-leucine + 42 L-lysine + 34 L-phenylalanine + 35 L-valine | cytoplasm | - | - | -
r_YHR042W_SP_degradation | 27 H2O + 27 ATP + YHR042W_sp -> 27 H+ + 27 phosphate + L-methionine + 2 L-alanine + 27 ADP + 2 L-aspartate + 2 L-glycine + L-asparagine + L-isoleucine + L-proline + 2 L-threonine + 4 L-leucine + 2 L-phenylalanine + 3 L-valine | cytoplasm | - | - | -
r_YHR043C_subunit_degradation | 319 H2O + 319 ATP + YHR043C_subunit -> 319 H+ + 319 phosphate + 11 L-glutamate + 6 L-methionine + 16 L-alanine + 9 L-glutamine + 319 ADP + 22 L-aspartate + 17 L-glycine + 7 L-arginine + 11 L-asparagine + 15 L-serine + 3 L-cysteine + 3 L-histidine + 10 L-isoleucine + 11 L-proline + 16 L-threonine + 3 L-tryptophan + 6 L-tyrosine + 25 L-leucine + 22 L-lysine + 11 L-phenylalanine + 23 L-valine | cytoplasm | - | - | -
r_YHR051W_subunit_degradation | 192 H2O + 192 ATP + YHR051W_subunit -> 192 H+ + 192 phosphate + 16 L-glutamate + 2 L-methionine + 15 L-alanine + 4 L-glutamine + 192 ADP + 9 L-aspartate + 2 L-glycine + 14 L-arginine + 7 L-asparagine + 7 L-serine + L-cysteine + 2 L-histidine + 5 L-isoleucine + 7 L-proline + 7 L-threonine + 8 L-tyrosine + 15 L-leucine + 9 L-lysine + 9 L-phenylalanine + 10 L-valine | cytoplasm | - | - | -
r_YHR067W_subunit_degradation | 364 H2O + 364 ATP + YHR067W_subunit -> 364 H+ + 364 phosphate + 15 L-glutamate + 10 L-methionine + 8 L-alanine + 16 L-glutamine + 364 ADP + 15 L-aspartate + 10 L-glycine + 20 L-arginine + 13 L-asparagine + 20 L-serine + 7 L-cysteine + 7 L-histidine + 16 L-isoleucine + 15 L-proline + 13 L-threonine + 3 L-tryptophan + 17 L-tyrosine + 29 L-leucine + 17 L-lysine + 13 L-phenylalanine + 17 L-valine | cytoplasm | - | - | -
r_YHR074W_subunit_degradation | 928 H2O + 928 ATP + YHR074W_subunit -> 928 H+ + 928 phosphate + 43 L-glutamate + 22 L-methionine + 42 L-alanine + 24 L-glutamine + 928 ADP + 44 L-aspartate + 47 L-glycine + 42 L-arginine + 32 L-asparagine + 49 L-serine + 19 L-cysteine + 16 L-histidine + 50 L-isoleucine + 34 L-proline + 35 L-threonine + 10 L-tryptophan + 25 L-tyrosine + 73 L-leucine + 37 L-lysine + 30 L-phenylalanine + 41 L-valine | cytoplasm | - | - | -
r_YHR079C_SP_degradation | 23 H2O + 23 ATP + YHR079C_sp -> 23 H+ + 23 phosphate + 2 L-methionine + 23 ADP + 3 L-arginine + L-asparagine + L-cysteine + L-threonine + 6 L-leucine + L-phenylalanine + 3 L-valine | cytoplasm | - | - | -
r_YHR091C_subunit_degradation | 835 H2O + 835 ATP + YHR091C_subunit -> 835 H+ + 835 phosphate + 27 L-glutamate + 21 L-methionine + 32 L-alanine + 32 L-glutamine + 835 ADP + 37 L-aspartate + 37 L-glycine + 37 L-arginine + 38 L-asparagine + 51 L-serine + 6 L-cysteine + 15 L-histidine + 46 L-isoleucine + 22 L-proline + 25 L-threonine + 8 L-tryptophan + 24 L-tyrosine + 66 L-leucine + 47 L-lysine + 33 L-phenylalanine + 40 L-valine | cytoplasm | - | - | -
r_YHR100C_subunit_degradation | 240 H2O + 240 ATP + YHR100C_subunit -> 240 H+ + 240 phosphate + 5 L-glutamate + 4 L-methionine + 8 L-alanine + 2 L-glutamine + 240 ADP + 14 L-aspartate + 9 L-glycine + 6 L-arginine + 14 L-asparagine + 14 L-serine + 3 L-cysteine + 5 L-histidine + 12 L-isoleucine + 11 L-proline + 10 L-threonine + 3 L-tryptophan + 8 L-tyrosine + 22 L-leucine + 17 L-lysine + 7 L-phenylalanine + 12 L-valine | cytoplasm | - | - | -
r_YHR119W_subunit_degradation | 1404 H2O + 1404 ATP + YHR119W_subunit -> 1404 H+ + 1404 phosphate + 90 L-glutamate + 15 L-methionine + 63 L-alanine + 41 L-glutamine + 1404 ADP + 57 L-aspartate + 45 L-glycine + 70 L-arginine + 68 L-asparagine + 107 L-serine + 13 L-cysteine + 34 L-histidine + 67 L-isoleucine + 52 L-proline + 47 L-threonine + 4 L-tryptophan + 47 L-tyrosine + 83 L-leucine + 100 L-lysine + 38 L-phenylalanine + 40 L-valine | cytoplasm | - | - | -
r_YHR162W_subunit_degradation | 167 H2O + 167 ATP + YHR162W_subunit -> 167 H+ + 167 phosphate + 4 L-glutamate + 3 L-methionine + 9 L-alanine + 4 L-glutamine + 167 ADP + 3 L-aspartate + 9 L-glycine + 10 L-arginine + 5 L-asparagine + 16 L-serine + 2 L-cysteine + L-histidine + 9 L-isoleucine + 4 L-proline + 9 L-threonine + 5 L-tryptophan + 3 L-tyrosine + 13 L-leucine + 7 L-lysine + 8 L-phenylalanine + 6 L-valine | cytoplasm | - | - | -
r_YHR208W_subunit_degradation | 510 H2O + 510 ATP + YHR208W_subunit -> 510 H+ + 510 phosphate + 23 L-glutamate + 8 L-methionine + 30 L-alanine + 15 L-glutamine + 510 ADP + 15 L-aspartate + 34 L-glycine + 17 L-arginine + 19 L-asparagine + 17 L-serine + 4 L-cysteine + 6 L-histidine + 21 L-isoleucine + 26 L-proline + 32 L-threonine + 8 L-tryptophan + 15 L-tyrosine + 40 L-leucine + 28 L-lysine + 14 L-phenylalanine + 22 L-valine | cytoplasm | - | - | -
r_YHR215W_SP_degradation | 22 H2O + 22 ATP + YHR215W_sp -> 22 H+ + 22 phosphate + L-methionine + 4 L-alanine + 22 ADP + L-asparagine + 3 L-serine + L-isoleucine + L-tyrosine + 3 L-leucine + L-lysine + 2 L-valine | cytoplasm | - | - | -
r_YIL006W_subunit_degradation | 484 H2O + 484 ATP + YIL006W_subunit -> 484 H+ + 484 phosphate + 18 L-glutamate + 10 L-methionine + 25 L-alanine + 17 L-glutamine + 484 ADP + 11 L-aspartate + 22 L-glycine + 18 L-arginine + 13 L-asparagine + 31 L-serine + 5 L-cysteine + 10 L-histidine + 27 L-isoleucine + 21 L-proline + 28 L-threonine + 3 L-tryptophan + 16 L-tyrosine + 39 L-leucine + 16 L-lysine + 24 L-phenylalanine + 20 L-valine | cytoplasm | - | - | -
r_YIL023C_SP_degradation | 27 H2O + 27 ATP + YIL023C_sp -> 27 H+ + 27 phosphate + L-methionine + 2 L-alanine + 27 ADP + L-glycine + 4 L-serine + L-cysteine + 2 L-histidine + 2 L-isoleucine + L-proline + L-tyrosine + 3 L-leucine + L-lysine + 2 L-valine | cytoplasm | - | - | -
r_YIL043C_SP_degradation | 27 H2O + 27 ATP + YIL043C_sp -> 27 H+ + 27 phosphate + L-methionine + 2 L-alanine + L-glutamine + 27 ADP + L-aspartate + 3 L-isoleucine + L-proline + 3 L-leucine + L-lysine + L-phenylalanine + 7 L-valine | cytoplasm | - | - | -
r_YIL094C_subunit_degradation | 482 H2O + 482 ATP + YIL094C_subunit -> 482 H+ + 482 phosphate + 23 L-glutamate + 6 L-methionine + 35 L-alanine + 15 L-glutamine + 482 ADP + 20 L-aspartate + 32 L-glycine + 20 L-arginine + 14 L-asparagine + 24 L-serine + 5 L-cysteine + 4 L-histidine + 29 L-isoleucine + 15 L-proline + 22 L-threonine + 10 L-tyrosine + 32 L-leucine + 25 L-lysine + 11 L-phenylalanine + 30 L-valine | cytoplasm | - | - | -